Folate Metabolism in an organism or community that the file does not name
Subsystem of SRR9220022.asm1 (Gibbons-Lab/2021_microbiome_course_data), a genome-scale metabolic model of an organism or community that the file does not name. It holds 17 reactions and 23 genes.
The model file names no subsystems; reactions are grouped by the subsystem or pathway that their identifiers have in BiGG, VMH, KEGG or MetaCyc, so a group may be only a fragment of its pathway.

1. Alkaline phosphatase  Dihydroneopterin (AKP1), EC 3.1.3.1
   2-Amino-4-hydroxy-6-(erythro-1,2,3-trihydroxypropyl)dihydropteridine triphosphate + 3 H2O → Dihydroneopterin + 2 H+ + 3 Phosphate  (cytosol)
   Genes: k141_183_15 or k141_847_56

2. Folate reductase (FOLR2), EC 1.5.1.3
   Folate + Nicotinamide adenine dinucleotide phosphate - reduced + H+ → 7,8-Dihydrofolate + Nicotinamide adenine dinucleotide phosphate  (cytosol)
   Genes: k141_1282_124 or k141_558_103 or k141_558_54

3. Formimidoyltransferase cyclodeaminase reversible (FTCD), EC 4.3.1.4
   5-Formiminotetrahydrofolate + 2 H+ → 5,10-Methenyltetrahydrofolate + Ammonium  (cytosol)
   Genes: k141_70_13

4. Methenyltetrahydrofolate cyclohydrolase (MTHFC), EC 1.5.1.15, 3.5.4.9
   H2O + 5,10-Methenyltetrahydrofolate ⇌ 10-Formyltetrahydrofolate + H+  (cytosol)
   Genes: k141_1314_122 or k141_1399_65 or k141_70_11 or k141_882_52

5. Methenyltetrahydrofolate cyclohydrolase (MTHFC_1), EC 1.5.1.15, 3.5.4.9
   H2O + 5,10-Methenyltetrahydrofolate → 10-Formyltetrahydrofolate + H+  (cytosol)
   Genes: k141_1399_65

6. Methylenetetrahydrofolate dehydrogenase (NADP) (MTHFD), EC 1.5.1.5
   5,10-Methylenetetrahydrofolate + Nicotinamide adenine dinucleotide phosphate ⇌ 5,10-Methenyltetrahydrofolate + Nicotinamide adenine dinucleotide phosphate - reduced  (cytosol)
   Genes: k141_1314_122 or k141_1399_65 or k141_882_52

7. Tetrahydrofolate aminomethyltransferase (THFAT), EC 2.1.2.10
   H2O + 5,10-Methenyltetrahydrofolate → 5-Formyltetrahydrofolate + H+  (cytosol)
   Genes: k141_170_177

8. Aminomethyltransferase (FOMETRi), EC 2.1.2.10
   5-Formyltetrahydrofolate + H+ → H2O + 5,10-Methenyltetrahydrofolate  (cytosol)
   Genes: k141_974_75

9. 5 formethyltetrahydrofolate cyclo ligase (FTHFCL), EC 6.3.3.2
   5-Formyltetrahydrofolate + ATP → ADP + 5,10-Methenyltetrahydrofolate + Phosphate  (cytosol)
   Genes: k141_1502_26 or k141_497_130

10. 5-Formyltetrahydrofolate (GLUFT), EC 2.1.2.5
   5-Formyltetrahydrofolate + L-Glutamate → N-Formyl-L-glutamate + 5,6,7,8-Tetrahydrofolate  (cytosol)
   Genes: k141_70_13

11. Formate-tetrahydrofolate ligase (FTHFLi), EC 6.3.4.3
   ATP + Formate + 5,6,7,8-Tetrahydrofolate → 10-Formyltetrahydrofolate + ADP + Phosphate  (cytosol)
   Genes: k141_1314_122 or k141_882_52

12. Glycine Cleavage System (GLYCL), EC 1.4.4.2, 1.8.1.4, 2.1.2.10
   Glycine + Nicotinamide adenine dinucleotide + 5,6,7,8-Tetrahydrofolate → CO2 + 5,10-Methylenetetrahydrofolate + Nicotinamide adenine dinucleotide - reduced + Ammonium  (cytosol)
   Genes: k141_1400_33 or (k141_1400_33 and k141_255_66 and k141_972_35 and k141_974_75)

13. Methylenetetrahydrofolate dehydrogenase  NAD (MTHFD2i), EC 1.5.1.15
   5,10-Methylenetetrahydrofolate + Nicotinamide adenine dinucleotide → 5,10-Methenyltetrahydrofolate + Nicotinamide adenine dinucleotide - reduced  (cytosol)
   Genes: k141_1399_65 or k141_882_12

14. 5,10-methylenetetrahydrofolate reductase (NADH) (MTHFR2), EC 1.5.1.20
   2 H+ + 5,10-Methylenetetrahydrofolate + Nicotinamide adenine dinucleotide - reduced → 5-Methyltetrahydrofolate + Nicotinamide adenine dinucleotide  (cytosol)
   Genes: k141_1408_2

15. 5 10 methylenetetrahydrofolatereductase  NADPH (MTHFR3), EC 1.5.1.20
   2 H+ + 5,10-Methylenetetrahydrofolate + Nicotinamide adenine dinucleotide phosphate - reduced → 5-Methyltetrahydrofolate + Nicotinamide adenine dinucleotide phosphate  (cytosol)
   Genes: k141_1314_141 or k141_1408_2

16. 2-amino-4-hydroxy-6-hydroxymethyldihydropteridine diphosphokinase (HPPK)
   2 Amino 4 hydroxy 6 hydroxymethyl 7 8 dihydropteridine + ATP → 2 Amino 4 hydroxy 6 hydroxymethyl 7 8 dihydropteridine diphosphate + AMP + H+  (cytosol)
   Genes: k141_241_157 or k141_471_18 or k141_573_27

17. Dihydropteroate synthase (FOLD3), EC 2.5.1.15
   2 Amino 4 hydroxy 6 hydroxymethyl 7 8 dihydropteridine diphosphate + 4-Aminobenzoate → Dihydropteroate + Diphosphate  (cytosol)
   Genes: k141_241_157